Heme synthesis in Enterococcus faecalis SF21521
Subsystem of AGORA2 Enterococcus faecalis SF21521, a genome-scale metabolic model of Enterococcus faecalis SF21521, version 2.01. It holds 7 reactions and 1 gene.

1. Ferrochelatase, Cytosol
   Fe2+ + Protoporphyrin -> 2 H+ + Protoheme  (cytosol)

2. glutamate-1-semialdehyde aminotransferase, EC 5.4.3.8
   L-Glutamate 1-semialdehyde <-> 5-Amino-4-oxopentanoate  (cytosol)

3. Porphobilinogen Synthase, EC 4.2.1.24
   2 5-Amino-4-oxopentanoate -> 2 H2O + H+ + Porphobilinogen  (cytosol)

4. Hydroxymethylbilane Synthase, EC 2.5.1.61, 4.3.1.8
   H2O + 4 Porphobilinogen -> Hydroxymethylbilane + 4 Ammonium  (cytosol)

5. Uroporphyrinogen-Iii Synthase, EC 4.2.1.75
   Hydroxymethylbilane -> H2O + Uroporphyrinogen III  (cytosol)

6. Uroporphyrinogen Decarboxylase (Uroporphyrinogen Iii), EC 4.1.1.37
   4 H+ + Uroporphyrinogen III -> 4 CO2 + Coproporphyrinogen III  (cytosol)

7. Coproporphyrinogen Oxidase (O2 Required), EC 1.3.3.3
   Coproporphyrinogen III + 2 H+ + O2 -> 2 CO2 + 2 H2O + Protoporphyrinogen IX  (cytosol)
   Genes: UMU_RS09230